Organism: Rattus norvegicus
Category: Metabolic
Propagated by homology from PW025625

Summary:
A triglyceride (TG, triacylglycerol, TAG, or triacylglyceride) is an ester derived from glycerol and three fatty acids. Triglycerides are the main constituents of body fat in humans and other animals, as well as vegetable fat. They are also present in the blood to enable the bidirectional transference of adipose fat and blood glucose from the liver, and are a major component of human skin oils. (Wikipedia) De novo biosynthesis of triglycerides is also known as the phosphatidic acid pathway, and it is mainly associated with the liver and adipose tissue. All membrane-localized enzymes are coloured dark green in the image. First, dihydroxyacetone phosphate (or glycerone phosphate) from glycolysis is used by the cytosolic enzyme glycerol-3-phosphate dehydrogenase [NAD(+)] to synthesize sn-glycerol 3-phosphate. Second, the mitochondrial outer membrane enzyme glycerol-3-phosphate acyltransferase esterifies an acyl-group to the sn-1 position of sn-glycerol 3-phosphate to form 1-acyl-sn-glycerol 3-phosphate (lysophosphatidic acid or LPA). The next three steps are localized to the endoplasmic reticulum membrane. The enzyme 1-acyl-sn-glycerol-3-phosphate acyltransferase converts LPA into phosphatidic acid (1,2-diacyl-sn-glycerol 3-phosphate) by esterifying an acyl-group to the sn-2 position of the glycerol backbone. Next, magnesium-dependent phosphatidate phosphatase catalyzes the conversion of phosphatidic acid into diacylglycerol. Last, the enzyme diacylglycerol O-acyltransferase synthesizes triacylglycerol from diacylglycerol and a fatty acyl-CoA.

Proteins:
Glycerol-3-phosphate dehydrogenase [NAD(+)], cytoplasmic (Gpd1, Q5I0F4)

Metabolites:
Arachidonyl-CoA; Coenzyme A; DG(20:4(5Z,8Z,11Z,14Z)/18:0/0:0); Dihydroxyacetone phosphate; Glycerol 3-phosphate; Hydrogen Ion; LysoPA(20:4(5Z,8Z,11Z,14Z)/0:0); NAD; NADH; Osbondoyl-CoA; PA(20:4(5Z,8Z,11Z,14Z)/18:0); Phosphate; Stearoyl-CoA; TG(20:4(5Z,8Z,11Z,14Z)/18:0/22:5(4Z,7Z,10Z,13Z,16Z)); Water

Reactions among these elements:
1. Dihydroxyacetone phosphate + NADH => Glycerol 3-phosphate + NAD; catalyst: Glycerol-3-phosphate dehydrogenase [NAD(+)], cytoplasmic
2. Arachidonyl-CoA + Glycerol 3-phosphate => Coenzyme A + LysoPA(20:4(5Z,8Z,11Z,14Z)/0:0); catalyst: Glycerol-3-phosphate acyltransferase (Gpat2)
3. LysoPA(20:4(5Z,8Z,11Z,14Z)/0:0) + Stearoyl-CoA => Coenzyme A + PA(20:4(5Z,8Z,11Z,14Z)/18:0); catalyst: 1-Acyl-sn-glycerol-3-phosphate acyltransferase
4. PA(20:4(5Z,8Z,11Z,14Z)/18:0) + Water => DG(20:4(5Z,8Z,11Z,14Z)/18:0/0:0) + Phosphate; catalyst: Phosphatidate phosphatase
5. DG(20:4(5Z,8Z,11Z,14Z)/18:0/0:0) + Osbondoyl-CoA => TG(20:4(5Z,8Z,11Z,14Z)/18:0/22:5(4Z,7Z,10Z,13Z,16Z)) + Coenzyme A; catalyst: Diacylglycerol O-acyltransferase

Pathway: De Novo Triacylglycerol Biosynthesis TG(20:4(5Z,8Z,11Z,14Z)/18:0/22:5(4Z,7Z,10Z,13Z,16Z)) (PW175012)